Exopolysaccharide biosynthesis - Salmonella bongori serovar 48:z41:--
KEGG pathway sbv00543
Organism: Salmonella bongori serovar 48:z41:-- (Prokaryotes > Bacteria > Enterobacteria > Salmonella)
Projected from a reference pathway through KEGG orthologs, so not all of it need apply to this organism.
Class: Metabolism > Glycan biosynthesis and metabolism

[Genes]
  N643_09350: UDP-glucose lipid carrier transferase [K03606; EC 2.7.8.31]
  N643_09365: glycosyl transferase [K03208]
  N643_09385: acyl transferase [K03818; EC 2.3.1.-]
  N643_09390: glycosyl transferase [K13683; EC 2.4.-.-]
  N643_09400: glycosyl transferase [K13684; EC 2.4.-.-]
  N643_09405: acyl transferase [K03819; EC 2.3.1.-]
  N643_09410: glycosyl transferase [K25875]
  N643_09335: colanic acid biosynthesis glycosyltransferase WcaL [K16703; EC 2.4.-.-]
  N643_09340: colanic acid biosynthesis protein [K16710]
  N643_17300: UDP-phosphate alpha-N-acetylglucosaminyl 1-phosphate transferase [K02851; EC 2.7.8.33, 2.7.8.35]
  N643_17355: UDP-N-acetyl-D-mannosaminuronic acid transferase [K02852; EC 2.4.1.180]
  N643_17345: 4-alpha-L-fucosyltransferase [K12582; EC 2.4.1.325]
  cysE (N643_16315): serine acetyltransferase [K00640; EC 2.3.1.30]
